NAD metabolism in Escherichia coli P0304777 7
Subsystem of AGORA2 Escherichia coli P0304777 7, a genome-scale metabolic model of Escherichia coli P0304777 7, version 2.01. It holds 18 reactions and 16 genes.

- L-aspartate + H2O + O2 -> Hydrogen peroxide + Ammonium + Oxaloacetate in the cytosol. L-aspartate oxidase (EC 1.4.3.16), encoded by ECP03047777_RS10950.
- L-aspartate + Fumarate -> H+ + Iminoaspartate + Succinate in the cytosol. L-aspartate oxidase (EC 1.4.3.16), no gene assigned.
- Dihydroxyacetone phosphate + Iminoaspartate -> 2 H2O + phosphate + quinolinate(2-) in the cytosol. quinolinate synthase (EC 4.1.99.-), encoded by 1116168.3.709.peg.
- 2 H+ + 5-Phospho-alpha-D-ribose 1-diphosphate + quinolinate(2-) -> CO2 + Nicotinate D-ribonucleotide + Diphosphate in the cytosol. Nicotinate-Nucleotide Diphosphorylase (Carboxylating) (EC 2.4.2.19), encoded by 1116168.3.111.peg.
- ATP + H+ + Nicotinate D-ribonucleotide -> Deamino-NAD+ + Diphosphate in the cytosol. Nicotinate-Nucleotide Adenylyltransferase (EC 2.7.7.1, 2.7.7.18), encoded by 1116168.3.607_4.peg.
- ATP + Deamino-NAD+ + Ammonium -> AMP + H+ + NAD+ + Diphosphate in the cytosol. NAD synthase (nh3) (EC 6.3.1.5, 6.3.5.1), encoded by 1116168.3.1854.peg.
- 5,6-Dimethylbenzimidazole + Nicotinate D-ribonucleotide -> N1-(5-Phospho-alpha-D-ribosyl)-5,6-dimethylbenzimidazole + H+ + Nicotinate in the cytosol. Nicotinate-nucleotide dimethylbenzimidazole phosphoribosyltransferase (EC 2.4.2.21), encoded by ECP03047777_RS14025.
- H+ + Nicotinate + 5-Phospho-alpha-D-ribose 1-diphosphate -> Nicotinate D-ribonucleotide + Diphosphate in the cytosol. NAPRTase (EC 2.4.2.11), encoded by ECP03047777_RS18960.
- H2O + Nicotinate D-ribonucleotide -> Nicotinate D-ribonucleoside + phosphate in the cytosol. Nicotinate D-Ribonucleotide Phosphohydrolase (EC 3.1.3.-, 3.1.3.5), encoded by ECP03047777_RS21445.
- H+ + Nicotinate + alpha-D-Ribose 1-phosphate <-> Nicotinate D-ribonucleoside + phosphate in the cytosol. nucleotide phosphatase (EC 2.4.2.1), encoded by ECP03047777_RS01690.
- L-aspartate + O2 -> Hydrogen peroxide + H+ + Iminoaspartate in the cytosol. L-aspartate oxidase (EC 1.4.3.16), encoded by 1116168.3.2717.peg.
- ATP + NAD+ -> ADP + H+ + NADP+ in the cytosol. NAD Kinase (EC 2.7.1.23), encoded by ECP03047777_RS10705.
- dTTP + NAD+ -> dTDP + H+ + NADP+ in the cytosol. NAD kinase (dTTP) (EC 2.7.1.23), encoded by ECP03047777_RS10705.
- ATP + H+ + NMN -> NAD+ + Diphosphate in the cytosol. nicotinamide-nucleotide adenylyltransferase (EC 2.7.7.1, 2.7.7.18), encoded by ECP03047777_RS01660.
- ADP + H+ + NMN -> ATP + N-Ribosylnicotinamide in the cytosol. NMN phosphatase (EC 3.1.3.2), encoded by ECP03047777_RS01660.
- phosphate + N-Ribosylnicotinamide <-> H+ + Nicotinamide + alpha-D-Ribose 1-phosphate in the cytosol. Purine-Nucleoside Phosphorylase (EC 2.4.2.-, 2.4.2.1), encoded by ECP03047777_RS01690.
- H2O + Nicotinamide -> Nicotinate + Ammonium in the cytosol. nicotinamidase (EC 3.5.1.19), encoded by ECP03047777_RS14835.
- NAD+ + NADPH <-> NADH + NADP+ in the cytosol. NAD(P) transhydrogenase (B-specific) (EC 1.6.1.1), encoded by ECP03047777_RS03930 or ECP03047777_RS15660 or ECP03047777_RS15665.